KBase model GCF_001553605.1: Transport, Vacuolar
Organism: Desulfovibrio fairfieldensis
3 reactions and 3 genes.
The model file names no subsystems; reactions are grouped by the subsystem or pathway that their identifiers have in BiGG, VMH, KEGG or MetaCyc, so a group may be only a fragment of its pathway.

reaction | equation | compartment | EC | gene rule | PMID
rxn05319_c0: H2Ot5 | H2O [cytosol] => H2O [extracellular space] | several | - | - | -
rxn05297_c0: GLUt2 | L-Glutamate [extracellular space] + H+ [extracellular space] <=> L-Glutamate [cytosol] + H+ [cytosol] | several | - | AXF13_RS11995 and AXF13_RS02185 | -
rxn05305_c0: L-lysine transport out via proton antiport reversible | L-Lysine [cytosol] + H+ [extracellular space] <=> L-Lysine [extracellular space] + H+ [cytosol] | several | - | AXF13_RS10135 | -

Genes: AXF13_RS11995, AXF13_RS02185, AXF13_RS10135